Transport [c, mm] in Saccharomyces cerevisiae S288C
Subsystem of The Consensus Genome-Scale Metabolic Model of Yeast (hongzhonglu/digital_cell_course), a genome-scale metabolic model of Saccharomyces cerevisiae S288C. It holds 15 reactions and 1 gene.

1. H2O transport, cytoplasm-mitochondrial membrane (r_3668)
   H2O [cytoplasm] <-> H2O [mitochondrial membrane]

2. carbon dioxide transport, cytoplasm-mitochondrial membrane (r_3669)
   CO2 [cytoplasm] <-> CO2 [mitochondrial membrane]

3. palmitoleoyl-CoA transport, cytoplasm-mitochondrial membrane (r_3670)
   palmitoleoyl-CoA(4-) [cytoplasm] <-> palmitoleoyl-CoA(4-) [mitochondrial membrane]

4. oleoyl-CoA transport, cytoplasm-mitochondrial membrane (r_3671)
   oleoyl-CoA [cytoplasm] <-> oleoyl-CoA [mitochondrial membrane]

5. diglyceride (1-16:0, 2-16:1) transport, mitochondrial membrane-cytoplasm (r_3672)
   diglyceride (1-16:0, 2-16:1) [mitochondrial membrane] <-> diglyceride (1-16:0, 2-16:1) [cytoplasm]

6. diglyceride (1-16:1, 2-16:1) transport, mitochondrial membrane-cytoplasm (r_3673)
   diglyceride (1-16:1, 2-16:1) [mitochondrial membrane] <-> diglyceride (1-16:1, 2-16:1) [cytoplasm]

7. diglyceride (1-18:0, 2-16:1) transport, mitochondrial membrane-cytoplasm (r_3674)
   diglyceride (1-18:0, 2-16:1) [mitochondrial membrane] <-> diglyceride (1-18:0, 2-16:1) [cytoplasm]

8. diglyceride (1-18:1, 2-16:1) transport, mitochondrial membrane-cytoplasm (r_3675)
   diglyceride (1-18:1, 2-16:1) [mitochondrial membrane] <-> diglyceride (1-18:1, 2-16:1) [cytoplasm]

9. diglyceride (1-16:0, 2-18:1) transport, mitochondrial membrane-cytoplasm (r_3676)
   diglyceride (1-16:0, 2-18:1) [mitochondrial membrane] <-> diglyceride (1-16:0, 2-18:1) [cytoplasm]

10. diglyceride (1-16:1, 2-18:1) transport, mitochondrial membrane-cytoplasm (r_3677)
   diglyceride (1-16:1, 2-18:1) [mitochondrial membrane] <-> diglyceride (1-16:1, 2-18:1) [cytoplasm]

11. palmitate transport, mitochondrial membrane-cytoplasm (r_3678)
   palmitate [mitochondrial membrane] <-> palmitate [cytoplasm]

12. stearate transport, mitochondrial membrane-cytoplasm (r_3679)
   stearate [mitochondrial membrane] <-> stearate [cytoplasm]

13. coenzyme A transport, mitochondrial membrane-cytoplasm (r_3680)
   CoA [mitochondrial membrane] <-> CoA [cytoplasm]
   Genes: LEU5

14. phosphatidylglycerol transport (r_4060)
   phosphatidylglycerol backbone [mitochondrial membrane] -> phosphatidylglycerol backbone [cytoplasm]
   Note: pseudo-reaction part of the SLIMEr formalism (PR #112); units in mg/gDWh

15. cardiolipin transport (r_4061)
   cardiolipin backbone [mitochondrial membrane] -> cardiolipin backbone [cytoplasm]
   Note: pseudo-reaction part of the SLIMEr formalism (PR #112); units in mg/gDWh